L_lactis_310 (DriesClose/Validation-PaRMMoSaHN): PEPTIDOGLYCANSYN-PWY2
Organism: an organism or community that the file does not name
14 reactions and 11 genes.

1. glutamate racemase, EC 5.1.1.3
   L-Glutamate <-> D-Glutamate  (cytosol)
   Genes: MAHDIM_07305

2. UDP-N-acetylmuramoyl-L-alanine:D-glutamate ligase(ADP-forming), EC 6.3.2.9
   ATP + D-Glutamate + UDP-N-acetylmuramoyl-L-alanine -> Phosphate + H+ + ADP + UDP-N-acetylmuramoyl-L-alanyl-D-glutamate  (cytosol)
   Genes: MAHDIM_08665

3. UDP-N-acetylmuramoyl-L-alanyl-D-glutamate:(L)-meso-2,6-diaminoheptanedioate gamma-ligase (ADP-forming), EC 6.3.2.13
   ATP + meso-2,6-Diaminopimelate + UDP-N-acetylmuramoyl-L-alanyl-D-glutamate -> Phosphate + H+ + ADP + UDP-N-acetylmuramoyl-L-alanyl-D-gamma-glutamyl-meso-2-6-diaminopimelate  (cytosol)
   Genes: MAHDIM_10240

4. UDP-N-acetylmuramoyl-L-alanyl-D-glutamyl-meso-2,6-diaminoheptanedioate:D-alanyl-D-alanine ligase(ADP-forming), EC 6.3.2.10
   ATP + Ala-Ala + UDP-N-acetylmuramoyl-L-alanyl-D-gamma-glutamyl-meso-2-6-diaminopimelate -> Phosphate + H+ + ADP + UDP-N-acetylmuramoyl-L-alanyl-D-glutamyl-6-carboxy-L-lysyl-D-alanyl- D-alanine  (cytosol)
   Genes: MAHDIM_02360

5. UDP-N-acetylmuramoyl-L-alanyl-gamma-D-glutamyl-meso-2,6-diaminopimeloyl-D-alanyl-D-alanine:undecaprenyl-phosphate phospho-N-acetylmuramoyl-pentapeptide-transferase, EC 2.7.8.13
   UDP-N-acetylmuramoyl-L-alanyl-D-glutamyl-6-carboxy-L-lysyl-D-alanyl- D-alanine + Undecaprenylphosphate <-> UMP + Undecaprenyl-diphospho-N-acetylmuramoyl-L-alanyl-D-glutamyl-meso-2-6-diaminopimeloyl-D-alanyl-D-alanine  (cytosol)
   Genes: MAHDIM_05085

6. UDPMurAc(oyl-L-Ala-D-gamma-Glu-L-Lys-D-Ala-D-Ala):undecaprenyl-phosphate phospho-N-acetylmuramoyl-pentapeptide-transferase, EC 2.7.8.13
   Undecaprenylphosphate + UDPMurAc(oyl-L-Ala-D-gamma-Glu-L-Lys-D-Ala-D-Ala) <-> UMP + MurAc(oyl-L-Ala-D-gamma-Glu-L-Lys-D-Ala-D-Ala)-diphospho- undecaprenol  (cytosol)
   Genes: MAHDIM_05085

7. UDP-N-acetyl-D-glucosamine:N-acetyl-alpha-D-muramyl(oyl-L-Ala-gamma-D-Glu-L-Lys-D-Ala-D-Ala)-diphosphoundecaprenol 4-beta-N-acetylglucosaminlytransferase, EC 2.4.1.227
   UDP-N-acetylglucosamine + MurAc(oyl-L-Ala-D-gamma-Glu-L-Lys-D-Ala-D-Ala)-diphospho- undecaprenol <-> UDP + Undecaprenyl-diphospho-N-acetylmuramoyl-(N-acetylglucosamine)-L-alanyl-gamma-D-glutamyl-L-lysyl-D-alanyl-D-alanine  (cytosol)
   Genes: MAHDIM_08660

8. UDP-N-acetyl-D-glucosamine:undecaprenyl-diphospho-N-acetylmuramoyl-L-alanyl-gamma-D-glutamyl-meso-2,6-diaminopimeloyl-D-alanyl-D-alanine 4-beta-N-acetylglucosaminlytransferase, EC 2.4.1.227
   UDP-N-acetylglucosamine + Undecaprenyl-diphospho-N-acetylmuramoyl-L-alanyl-D-glutamyl-meso-2-6-diaminopimeloyl-D-alanyl-D-alanine <-> UDP + Undecaprenyl-diphospho-N-acetylmuramoyl--N-acetylglucosamine-L-ala-D-glu-meso-2-6-diaminopimeloyl-D-ala-D-ala  (cytosol)
   Genes: MAHDIM_08660

9. Phosphoenolpyruvate:UDP-N-acetyl-D-glucosamine 1-carboxyvinyl-transferase, EC 2.5.1.7
   Phosphoenolpyruvate + UDP-N-acetylglucosamine -> Phosphate + UDP-N-acetylglucosamine enolpyruvate  (cytosol)
   Genes: MAHDIM_02205 or MAHDIM_03020

10. UDP-N-acetylmuramate:NADP+ oxidoreductase, EC 1.3.1.98, 1.1.1.158
   H+ + NADH + UDP-N-acetylglucosamine enolpyruvate -> NAD + UDP-MurNAc  (cytosol)
   Genes: MAHDIM_06615

11. UDP-N-acetylmuramate:L-alanine ligase (ADP-forming), EC 6.3.2.8
   ATP + L-Alanine + UDP-MurNAc -> Phosphate + H+ + ADP + UDP-N-acetylmuramoyl-L-alanine  (cytosol)
   Genes: MAHDIM_11720

12. UDP-N-acetylmuramate:NADP+ oxidoreductase, EC 1.3.1.98, 1.1.1.158
   H+ + NADPH + UDP-N-acetylglucosamine enolpyruvate -> NADP + UDP-MurNAc  (cytosol)
   Genes: MAHDIM_06615

13. D-AlanineD-Alanine ligase (ADP-forming), EC 6.3.2.4
   ATP + 2 D-Alanine -> Phosphate + H+ + ADP + Ala-Ala  (cytosol)
   Genes: MAHDIM_02355

14. UDP-N-acetylmuramoyl-L-alanyl-D-glutamyl-L-lysine:alanyl-D-alanine ligase (ADP-forming), EC 6.3.2.10
   ATP + Ala-Ala + UDP-N-acetylmuramoyl-L-alanyl-D-glutamyl-L-lysine -> Phosphate + H+ + ADP + UDP-N-acetylmuramoyl-L-alanyl-D-glutamyl-L-lysyl-D-alanyl-D-alanine  (cytosol)
   Genes: MAHDIM_02360